Metabolic pathways - Bibersteinia trehalosi USDA-ARS-USMARC-192 (part 1 of 6)
KEGG pathway bto01100
Organism: Bibersteinia trehalosi USDA-ARS-USMARC-192 (Prokaryotes > Bacteria > other Gammaproteobacteria > Bibersteinia)
Genes are placed on KEGG's reference pathway by orthology. The organism may not use every step.
Class: Pathway map

## Fatty acid biosynthesis, elongation (module M00083, complete in this genome)
Step 1: Acetyl-[acyl-carrier protein] + Malonyl-[acyl-carrier protein] <=> Acetoacetyl-[acp]. Acetyl-[acyl-carrier protein] + Malonyl-[acyl-carrier protein] <=> Acetoacetyl-[acp] + CO2 + Acyl-carrier protein (R04355, EC 2.3.1.179, 2.3.1.41). Catalysed by 3-oxoacyl-[acyl-carrier-protein] synthase I: WQG_19220, WQG_22010; 3-oxoacyl-[acyl-carrier-protein] synthase II: WQG_21980.
Step 2: Acetoacetyl-[acp] <=> (3R)-3-Hydroxybutanoyl-[acyl-carrier protein]. (3R)-3-Hydroxybutanoyl-[acyl-carrier protein] + NADP+ <=> Acetoacetyl-[acp] + NADPH + H+ (R04533, EC 1.1.1.100). Catalysed by 3-oxoacyl-[acyl-carrier protein] reductase: WQG_21990, WQG_3910.
Step 3: (3R)-3-Hydroxybutanoyl-[acyl-carrier protein] <=> But-2-enoyl-[acyl-carrier protein]. (3R)-3-Hydroxybutanoyl-[acyl-carrier protein] <=> But-2-enoyl-[acyl-carrier protein] + H2O (R04428, EC 4.2.1.59). Catalysed by 3-hydroxyacyl-[acyl-carrier protein] dehydratase / trans-2-decenoyl-[acyl-carrier protein] isomerase: WQG_2250; 3-hydroxyacyl-[acyl-carrier-protein] dehydratase: WQG_14550.
Step 4: But-2-enoyl-[acyl-carrier protein] <=> Butyryl-[acp]. Butyryl-[acp] + NAD+ <=> But-2-enoyl-[acyl-carrier protein] + NADH + H+ (R04429, EC 1.3.1.9). Catalysed by enoyl-[acyl-carrier protein] reductase I: WQG_10900; enoyl-[acyl-carrier protein] reductase II: WQG_440. Alternatively: Butyryl-[acp] + NADP+ <=> But-2-enoyl-[acyl-carrier protein] + NADPH + H+ (R04430, EC 1.3.1.10). Catalysed by enoyl-[acyl-carrier protein] reductase I: WQG_10900.
Step 5: Butyryl-[acp] + Malonyl-[acyl-carrier protein] <=> 3-Oxohexanoyl-[acp]. Butyryl-[acp] + Malonyl-[acyl-carrier protein] <=> 3-Oxohexanoyl-[acp] + CO2 + Acyl-carrier protein (R04952, EC 2.3.1.179, 2.3.1.41). Catalysed by 3-oxoacyl-[acyl-carrier-protein] synthase I: WQG_19220, WQG_22010; 3-oxoacyl-[acyl-carrier-protein] synthase II: WQG_21980.
Step 6: 3-Oxohexanoyl-[acp] <=> (3R)-3-Hydroxyhexanoyl-[acyl-carrier protein]. (3R)-3-Hydroxyhexanoyl-[acyl-carrier protein] + NADP+ <=> 3-Oxohexanoyl-[acp] + NADPH + H+ (R04953, EC 1.1.1.100). Catalysed by 3-oxoacyl-[acyl-carrier protein] reductase: WQG_21990, WQG_3910.
Step 7: (3R)-3-Hydroxyhexanoyl-[acyl-carrier protein] <=> trans-Hex-2-enoyl-[acp]. (3R)-3-Hydroxyhexanoyl-[acyl-carrier protein] <=> trans-Hex-2-enoyl-[acp] + H2O (R04954, EC 4.2.1.59). Catalysed by 3-hydroxyacyl-[acyl-carrier protein] dehydratase / trans-2-decenoyl-[acyl-carrier protein] isomerase: WQG_2250; 3-hydroxyacyl-[acyl-carrier-protein] dehydratase: WQG_14550.
Step 8: trans-Hex-2-enoyl-[acp] <=> Hexanoyl-[acp]. Hexanoyl-[acp] + NAD+ <=> trans-Hex-2-enoyl-[acp] + NADH + H+ (R04955, EC 1.3.1.9). Catalysed by enoyl-[acyl-carrier protein] reductase I: WQG_10900; enoyl-[acyl-carrier protein] reductase II: WQG_440. Alternatively: Hexanoyl-[acp] + NADP+ <=> trans-Hex-2-enoyl-[acp] + NADPH + H+ (R04956, EC 1.3.1.10). Catalysed by enoyl-[acyl-carrier protein] reductase I: WQG_10900.
Step 9: Hexanoyl-[acp] + Malonyl-[acyl-carrier protein] <=> 3-Oxooctanoyl-[acp]. Hexanoyl-[acp] + Malonyl-[acyl-carrier protein] <=> 3-Oxooctanoyl-[acp] + CO2 + Acyl-carrier protein (R04957, EC 2.3.1.179, 2.3.1.41). Catalysed by 3-oxoacyl-[acyl-carrier-protein] synthase I: WQG_19220, WQG_22010; 3-oxoacyl-[acyl-carrier-protein] synthase II: WQG_21980.
Step 10: 3-Oxooctanoyl-[acp] <=> (3R)-3-Hydroxyoctanoyl-[acyl-carrier protein]. (3R)-3-Hydroxyoctanoyl-[acyl-carrier protein] + NADP+ <=> 3-Oxooctanoyl-[acp] + NADPH + H+ (R04536, EC 1.1.1.100). Catalysed by 3-oxoacyl-[acyl-carrier protein] reductase: WQG_21990, WQG_3910.
Step 11: (3R)-3-Hydroxyoctanoyl-[acyl-carrier protein] <=> trans-Oct-2-enoyl-[acp]. (3R)-3-Hydroxyoctanoyl-[acyl-carrier protein] <=> trans-Oct-2-enoyl-[acp] + H2O (R04537, EC 4.2.1.59). Catalysed by 3-hydroxyacyl-[acyl-carrier protein] dehydratase / trans-2-decenoyl-[acyl-carrier protein] isomerase: WQG_2250; 3-hydroxyacyl-[acyl-carrier-protein] dehydratase: WQG_14550.
Step 12: trans-Oct-2-enoyl-[acp] <=> Octanoyl-[acp]. Octanoyl-[acp] + NAD+ <=> trans-Oct-2-enoyl-[acp] + NADH + H+ (R04958, EC 1.3.1.9). Catalysed by enoyl-[acyl-carrier protein] reductase I: WQG_10900; enoyl-[acyl-carrier protein] reductase II: WQG_440. Alternatively: Octanoyl-[acp] + NADP+ <=> trans-Oct-2-enoyl-[acp] + NADPH + H+ (R04959, EC 1.3.1.10). Catalysed by enoyl-[acyl-carrier protein] reductase I: WQG_10900.
Step 13: Octanoyl-[acp] + Malonyl-[acyl-carrier protein] <=> 3-Oxodecanoyl-[acp]. Octanoyl-[acp] + Malonyl-[acyl-carrier protein] <=> 3-Oxodecanoyl-[acp] + CO2 + Acyl-carrier protein (R04960, EC 2.3.1.179, 2.3.1.41). Catalysed by 3-oxoacyl-[acyl-carrier-protein] synthase I: WQG_19220, WQG_22010; 3-oxoacyl-[acyl-carrier-protein] synthase II: WQG_21980.
Step 14: 3-Oxodecanoyl-[acp] <=> (3R)-3-Hydroxydecanoyl-[acyl-carrier protein]. (3R)-3-Hydroxydecanoyl-[acyl-carrier protein] + NADP+ <=> 3-Oxodecanoyl-[acp] + NADPH (R04534, EC 1.1.1.100). Catalysed by 3-oxoacyl-[acyl-carrier protein] reductase: WQG_21990, WQG_3910.
Step 15: (3R)-3-Hydroxydecanoyl-[acyl-carrier protein] <=> trans-Dec-2-enoyl-[acp]. (3R)-3-Hydroxydecanoyl-[acyl-carrier protein] <=> trans-Dec-2-enoyl-[acp] + H2O (R04535, EC 4.2.1.59). Catalysed by 3-hydroxyacyl-[acyl-carrier protein] dehydratase / trans-2-decenoyl-[acyl-carrier protein] isomerase: WQG_2250; 3-hydroxyacyl-[acyl-carrier-protein] dehydratase: WQG_14550.
Step 16: trans-Dec-2-enoyl-[acp] <=> Decanoyl-[acp]. Decanoyl-[acp] + NAD+ <=> trans-Dec-2-enoyl-[acp] + NADH + H+ (R04961, EC 1.3.1.9). Catalysed by enoyl-[acyl-carrier protein] reductase I: WQG_10900; enoyl-[acyl-carrier protein] reductase II: WQG_440. Alternatively: Decanoyl-[acp] + NADP+ <=> trans-Dec-2-enoyl-[acp] + NADPH + H+ (R04962, EC 1.3.1.10). Catalysed by enoyl-[acyl-carrier protein] reductase I: WQG_10900.
Step 17: Decanoyl-[acp] + Malonyl-[acyl-carrier protein] <=> 3-Oxododecanoyl-[acp]. Decanoyl-[acp] + Malonyl-[acyl-carrier protein] <=> 3-Oxododecanoyl-[acp] + CO2 + Acyl-carrier protein (R04963, EC 2.3.1.179, 2.3.1.41). Catalysed by 3-oxoacyl-[acyl-carrier-protein] synthase I: WQG_19220, WQG_22010; 3-oxoacyl-[acyl-carrier-protein] synthase II: WQG_21980.
Step 18: 3-Oxododecanoyl-[acp] <=> (3R)-3-Hydroxydodecanoyl-[acyl-carrier protein]. (3R)-3-Hydroxydodecanoyl-[acyl-carrier protein] + NADP+ <=> 3-Oxododecanoyl-[acp] + NADPH + H+ (R04964, EC 1.1.1.100). Catalysed by 3-oxoacyl-[acyl-carrier protein] reductase: WQG_21990, WQG_3910.
Step 19: (3R)-3-Hydroxydodecanoyl-[acyl-carrier protein] <=> trans-Dodec-2-enoyl-[acp]. (3R)-3-Hydroxydodecanoyl-[acyl-carrier protein] <=> trans-Dodec-2-enoyl-[acp] + H2O (R04965, EC 4.2.1.59). Catalysed by 3-hydroxyacyl-[acyl-carrier protein] dehydratase / trans-2-decenoyl-[acyl-carrier protein] isomerase: WQG_2250; 3-hydroxyacyl-[acyl-carrier-protein] dehydratase: WQG_14550.
Step 20: trans-Dodec-2-enoyl-[acp] <=> Dodecanoyl-[acyl-carrier protein]. Dodecanoyl-[acyl-carrier protein] + NAD+ <=> trans-Dodec-2-enoyl-[acp] + NADH + H+ (R04724, EC 1.3.1.9). Catalysed by enoyl-[acyl-carrier protein] reductase I: WQG_10900; enoyl-[acyl-carrier protein] reductase II: WQG_440. Alternatively: Dodecanoyl-[acyl-carrier protein] + NADP+ <=> trans-Dodec-2-enoyl-[acp] + NADPH + H+ (R04725, EC 1.3.1.10). Catalysed by enoyl-[acyl-carrier protein] reductase I: WQG_10900.
Step 21: Dodecanoyl-[acyl-carrier protein] + Malonyl-[acyl-carrier protein] <=> 3-Oxotetradecanoyl-[acp]. Dodecanoyl-[acyl-carrier protein] + Malonyl-[acyl-carrier protein] <=> 3-Oxotetradecanoyl-[acp] + CO2 + Acyl-carrier protein (R04726, EC 2.3.1.179, 2.3.1.41). Catalysed by 3-oxoacyl-[acyl-carrier-protein] synthase I: WQG_19220, WQG_22010; 3-oxoacyl-[acyl-carrier-protein] synthase II: WQG_21980.
Step 22: 3-Oxotetradecanoyl-[acp] <=> (3R)-3-Hydroxytetradecanoyl-[acyl-carrier protein]. (3R)-3-Hydroxytetradecanoyl-[acyl-carrier protein] + NADP+ <=> 3-Oxotetradecanoyl-[acp] + NADPH + H+ (R04566, EC 1.1.1.100). Catalysed by 3-oxoacyl-[acyl-carrier protein] reductase: WQG_21990, WQG_3910.
Step 23: (3R)-3-Hydroxytetradecanoyl-[acyl-carrier protein] <=> trans-Tetradec-2-enoyl-[acp]. (3R)-3-Hydroxytetradecanoyl-[acyl-carrier protein] <=> trans-Tetradec-2-enoyl-[acp] + H2O (R04568, EC 4.2.1.59). Catalysed by 3-hydroxyacyl-[acyl-carrier protein] dehydratase / trans-2-decenoyl-[acyl-carrier protein] isomerase: WQG_2250; 3-hydroxyacyl-[acyl-carrier-protein] dehydratase: WQG_14550.
Step 24: trans-Tetradec-2-enoyl-[acp] <=> Tetradecanoyl-[acp]. Tetradecanoyl-[acp] + NAD+ <=> trans-Tetradec-2-enoyl-[acp] + NADH + H+ (R04966, EC 1.3.1.9). Catalysed by enoyl-[acyl-carrier protein] reductase I: WQG_10900; enoyl-[acyl-carrier protein] reductase II: WQG_440. Alternatively: Tetradecanoyl-[acp] + NADP+ <=> trans-Tetradec-2-enoyl-[acp] + NADPH + H+ (R04967, EC 1.3.1.10). Catalysed by enoyl-[acyl-carrier protein] reductase I: WQG_10900.
Step 25: Tetradecanoyl-[acp] + Malonyl-[acyl-carrier protein] <=> 3-Oxohexadecanoyl-[acp]. Tetradecanoyl-[acp] + Malonyl-[acyl-carrier protein] <=> 3-Oxohexadecanoyl-[acp] + CO2 + Acyl-carrier protein (R04968, EC 2.3.1.179, 2.3.1.41). Catalysed by 3-oxoacyl-[acyl-carrier-protein] synthase I: WQG_19220, WQG_22010; 3-oxoacyl-[acyl-carrier-protein] synthase II: WQG_21980.
Step 26: 3-Oxohexadecanoyl-[acp] <=> (3R)-3-Hydroxypalmitoyl-[acyl-carrier protein]. (3R)-3-Hydroxypalmitoyl-[acyl-carrier protein] + NADP+ <=> 3-Oxohexadecanoyl-[acp] + NADPH + H+ (R04543, EC 1.1.1.100). Catalysed by 3-oxoacyl-[acyl-carrier protein] reductase: WQG_21990, WQG_3910.
Step 27: (3R)-3-Hydroxypalmitoyl-[acyl-carrier protein] <=> trans-Hexadec-2-enoyl-[acp]. (3R)-3-Hydroxypalmitoyl-[acyl-carrier protein] <=> trans-Hexadec-2-enoyl-[acp] + H2O (R04544, EC 4.2.1.59). Catalysed by 3-hydroxyacyl-[acyl-carrier protein] dehydratase / trans-2-decenoyl-[acyl-carrier protein] isomerase: WQG_2250; 3-hydroxyacyl-[acyl-carrier-protein] dehydratase: WQG_14550.
Step 28: trans-Hexadec-2-enoyl-[acp] <=> Hexadecanoyl-[acp]. Hexadecanoyl-[acp] + NAD+ <=> trans-Hexadec-2-enoyl-[acp] + NADH + H+ (R04969, EC 1.3.1.9). Catalysed by enoyl-[acyl-carrier protein] reductase I: WQG_10900; enoyl-[acyl-carrier protein] reductase II: WQG_440. Alternatively: Hexadecanoyl-[acp] + NADP+ <=> trans-Hexadec-2-enoyl-[acp] + NADPH + H+ (R04970, EC 1.3.1.10). Catalysed by enoyl-[acyl-carrier protein] reductase I: WQG_10900.

## Tetrahydrofolate biosynthesis, GTP => THF (module M00126, complete in this genome)
Step 1: GTP <=> Formamidopyrimidine nucleoside triphosphate. GTP + H2O <=> Formamidopyrimidine nucleoside triphosphate (R00428, EC 3.5.4.16). Catalysed by GTP cyclohydrolase IA: WQG_13690.
Step 2: Formamidopyrimidine nucleoside triphosphate <=> 2,5-Diaminopyrimidine nucleoside triphosphate. Formamidopyrimidine nucleoside triphosphate + H2O <=> 2,5-Diaminopyrimidine nucleoside triphosphate + Formate (R05046, EC 3.5.4.16). Catalysed by GTP cyclohydrolase IA: WQG_13690.
Step 3: 2,5-Diaminopyrimidine nucleoside triphosphate <=> 2,5-Diamino-6-(5'-triphosphoryl-3',4'-trihydroxy-2'-oxopentyl)-amino-4-oxopyrimidine (R05048, EC 3.5.4.16). Catalysed by GTP cyclohydrolase IA: WQG_13690.
Step 4: 2,5-Diamino-6-(5'-triphosphoryl-3',4'-trihydroxy-2'-oxopentyl)-amino-4-oxopyrimidine <=> 7,8-Dihydroneopterin 3'-triphosphate. 7,8-Dihydroneopterin 3'-triphosphate + H2O <=> 2,5-Diamino-6-(5'-triphosphoryl-3',4'-trihydroxy-2'-oxopentyl)-amino-4-oxopyrimidine (R04639, EC 3.5.4.16). Catalysed by GTP cyclohydrolase IA: WQG_13690.
Step 5: 7,8-Dihydroneopterin 3'-triphosphate <=> Dihydroneopterin phosphate. 7,8-Dihydroneopterin 3'-triphosphate + H2O <=> Dihydroneopterin phosphate + Diphosphate (R04638, EC 3.6.1.67). Catalysed by dihydroneopterin triphosphate diphosphatase: WQG_13670.
Step 6: Dihydroneopterin phosphate <=> 7,8-Dihydroneopterin. Reaction R04621. No gene is listed for this step.
Step 7: 7,8-Dihydroneopterin <=> 6-(Hydroxymethyl)-7,8-dihydropterin. 7,8-Dihydroneopterin <=> Glycolaldehyde + 6-(Hydroxymethyl)-7,8-dihydropterin (R03504, EC 4.1.2.25). Catalysed by 7,8-dihydroneopterin aldolase/epimerase/oxygenase: WQG_2010.
Step 8: 6-(Hydroxymethyl)-7,8-dihydropterin <=> 6-Hydroxymethyl-7,8-dihydropterin diphosphate. ATP + 6-(Hydroxymethyl)-7,8-dihydropterin <=> AMP + 6-Hydroxymethyl-7,8-dihydropterin diphosphate (R03503, EC 2.7.6.3). Catalysed by 2-amino-4-hydroxy-6-hydroxymethyldihydropteridine diphosphokinase: WQG_14780.
Step 9: From the product of step 7: 6-(Hydroxymethyl)-7,8-dihydropterin <=> Dihydropteroate. 6-(Hydroxymethyl)-7,8-dihydropterin + 4-Aminobenzoate <=> Dihydropteroate + H2O (R03066, EC 2.5.1.15). Catalysed by dihydropteroate synthase: WQG_20480; dihydropteroate synthase type 2: WQG_1040; dihydropteroate synthase type 1: WQG_1020.
Step 10: From the product of step 8: 6-Hydroxymethyl-7,8-dihydropterin diphosphate <=> Dihydropteroate. 6-Hydroxymethyl-7,8-dihydropterin diphosphate + 4-Aminobenzoate <=> Diphosphate + Dihydropteroate (R03067, EC 2.5.1.15). Catalysed by dihydropteroate synthase: WQG_20480; dihydropteroate synthase type 2: WQG_1040; dihydropteroate synthase type 1: WQG_1020.
Step 11: Dihydropteroate <=> Dihydrofolate. ATP + Dihydropteroate + L-Glutamate <=> ADP + Orthophosphate + Dihydrofolate (R02237, EC 6.3.2.12, 6.3.2.17). Catalysed by dihydrofolate synthase / folylpolyglutamate synthase: WQG_10000.
Step 12: Dihydrofolate <=> Tetrahydrofolate. Tetrahydrofolate + NAD+ <=> Dihydrofolate + NADH + H+ (R00936, EC 1.5.1.3). Catalysed by dihydrofolate reductase: WQG_13060. Alternatively: Tetrahydrofolate + NADP+ <=> Dihydrofolate + NADPH + H+ (R00939, EC 1.5.1.3). Catalysed by dihydrofolate reductase: WQG_13060.

## Pentose phosphate pathway (Pentose phosphate cycle) (module M00004, complete in this genome)
Step 1: beta-D-Glucose 6-phosphate <=> D-Glucono-1,5-lactone 6-phosphate. beta-D-Glucose 6-phosphate + NADP+ <=> D-Glucono-1,5-lactone 6-phosphate + NADPH + H+ (R02736, EC 1.1.1.363, 1.1.1.49). Catalysed by glucose-6-phosphate 1-dehydrogenase: WQG_5980. Alternatively: beta-D-Glucose 6-phosphate + NAD+ <=> D-Glucono-1,5-lactone 6-phosphate + NADH + H+ (R10907, EC 1.1.1.363). Catalysed by glucose-6-phosphate 1-dehydrogenase: WQG_5980.
Step 2: D-Glucono-1,5-lactone 6-phosphate <=> 6-Phospho-D-gluconate. D-Glucono-1,5-lactone 6-phosphate + H2O <=> 6-Phospho-D-gluconate (R02035, EC 3.1.1.31). Catalysed by 6-phosphogluconolactonase: WQG_5970.
Step 3: 6-Phospho-D-gluconate <=> D-Ribulose 5-phosphate. 6-Phospho-D-gluconate + NADP+ <=> D-Ribulose 5-phosphate + CO2 + NADPH + H+ (R01528, EC 1.1.1.44). Catalysed by 6-phosphogluconate dehydrogenase: WQG_5950. Alternatively: 6-Phospho-D-gluconate + NAD+ <=> D-Ribulose 5-phosphate + CO2 + NADH + H+ (R10221, EC 1.1.1.343). Catalysed by 6-phosphogluconate dehydrogenase: WQG_5950.
Step 4: D-Ribulose 5-phosphate <=> D-Xylulose 5-phosphate (R01529, EC 5.1.3.1). Catalysed by ribulose-phosphate 3-epimerase: WQG_17020.
Step 5: From the product of step 3: D-Ribulose 5-phosphate <=> D-Ribose 5-phosphate. D-Ribose 5-phosphate <=> D-Ribulose 5-phosphate (R01056, EC 5.3.1.6). Catalysed by ribose 5-phosphate isomerase A: WQG_3840.
Step 6: D-Ribose 5-phosphate + D-Xylulose 5-phosphate <=> Sedoheptulose 7-phosphate + D-Glyceraldehyde 3-phosphate. Sedoheptulose 7-phosphate + D-Glyceraldehyde 3-phosphate <=> D-Ribose 5-phosphate + D-Xylulose 5-phosphate (R01641, EC 2.2.1.1). Catalysed by transketolase: WQG_15130.
Step 7: Sedoheptulose 7-phosphate + D-Glyceraldehyde 3-phosphate <=> D-Erythrose 4-phosphate + D-Fructose 6-phosphate (R08575, EC 2.2.1.2). Catalysed by transaldolase: WQG_3760.
Step 8: D-Erythrose 4-phosphate + D-Xylulose 5-phosphate <=> D-Fructose 6-phosphate + D-Glyceraldehyde 3-phosphate. D-Fructose 6-phosphate + D-Glyceraldehyde 3-phosphate <=> D-Erythrose 4-phosphate + D-Xylulose 5-phosphate (R01067, EC 2.2.1.1). Catalysed by transketolase: WQG_15130.
Step 9: D-Fructose 6-phosphate <=> alpha-D-Glucose 6-phosphate. alpha-D-Glucose 6-phosphate <=> D-Fructose 6-phosphate (R13199, EC 5.3.1.9). Catalysed by glucose-6-phosphate isomerase: WQG_17850.
Step 10: alpha-D-Glucose 6-phosphate <=> beta-D-Glucose 6-phosphate (R02739, EC 5.1.3.15, 5.3.1.9). Catalysed by glucose-6-phosphate 1-epimerase: WQG_16380; glucose-6-phosphate isomerase: WQG_17850.

## Citrate cycle (TCA cycle, Krebs cycle) (module M00009, complete in this genome)
Step 1: Acetyl-CoA + Oxaloacetate <=> Citrate. Citrate + CoA <=> Acetyl-CoA + H2O + Oxaloacetate (R00351, EC 2.3.3.1). Catalysed by citrate synthase: WQG_12830.
Step 2: Citrate <=> Isocitrate. Citrate <=> cis-Aconitate + H2O (R01325, EC 4.2.1.3). Catalysed by aconitate hydratase 2 / 2-methylisocitrate dehydratase: WQG_12840. Then: Isocitrate <=> cis-Aconitate + H2O (R01900, EC 4.2.1.3). Catalysed by aconitate hydratase 2 / 2-methylisocitrate dehydratase: WQG_12840. Alternatively: Citrate <=> Isocitrate (R01324, EC 4.2.1.3). Catalysed by aconitate hydratase 2 / 2-methylisocitrate dehydratase: WQG_12840.
Step 3: Isocitrate <=> 2-Oxoglutarate. Isocitrate + NADP+ <=> Oxalosuccinate + NADPH + H+ (R01899, EC 1.1.1.42). Catalysed by isocitrate dehydrogenase: WQG_12850. Then: Oxalosuccinate <=> 2-Oxoglutarate + CO2 (R00268, EC 1.1.1.42). Catalysed by isocitrate dehydrogenase: WQG_12850. Alternatively: Isocitrate + NADP+ <=> 2-Oxoglutarate + CO2 + NADPH + H+ (R00267, EC 1.1.1.42). Catalysed by isocitrate dehydrogenase: WQG_12850.
Step 4: 2-Oxoglutarate + Enzyme N6-(lipoyl)lysine => [Dihydrolipoyllysine-residue succinyltransferase] S-succinyldihydrolipoyllysine. 2-Oxoglutarate + Thiamin diphosphate <=> 3-Carboxy-1-hydroxypropyl-ThPP + CO2 (R00621, EC 1.2.4.2). Catalysed by 2-oxoglutarate dehydrogenase E1 component: WQG_13220. Then: 3-Carboxy-1-hydroxypropyl-ThPP + Enzyme N6-(lipoyl)lysine <=> [Dihydrolipoyllysine-residue succinyltransferase] S-succinyldihydrolipoyllysine + Thiamin diphosphate (R03316, EC 1.2.4.2). Catalysed by 2-oxoglutarate dehydrogenase E1 component: WQG_13220. Alternatively: 2-Oxoglutarate + Enzyme N6-(lipoyl)lysine <=> [Dihydrolipoyllysine-residue succinyltransferase] S-succinyldihydrolipoyllysine + CO2 (R01700, EC 1.2.4.2). Catalysed by 2-oxoglutarate dehydrogenase E1 component: WQG_13220.
Step 5: [Dihydrolipoyllysine-residue succinyltransferase] S-succinyldihydrolipoyllysine => Succinyl-CoA + Enzyme N6-(dihydrolipoyl)lysine. Succinyl-CoA + Enzyme N6-(dihydrolipoyl)lysine <=> CoA + [Dihydrolipoyllysine-residue succinyltransferase] S-succinyldihydrolipoyllysine (R02570, EC 2.3.1.61). Catalysed by 2-oxoglutarate dehydrogenase E2 component (dihydrolipoamide succinyltransferase): WQG_13230.
Step 6: Enzyme N6-(dihydrolipoyl)lysine <=> Enzyme N6-(lipoyl)lysine. Enzyme N6-(dihydrolipoyl)lysine + NAD+ <=> Enzyme N6-(lipoyl)lysine + NADH + H+ (R07618, EC 1.8.1.4). Catalysed by dihydrolipoyl dehydrogenase: WQG_11360.
Step 7: Succinyl-CoA <=> Succinate. ATP + Succinate + CoA <=> ADP + Orthophosphate + Succinyl-CoA (R00405, EC 6.2.1.5). Catalysed by succinyl-CoA synthetase alpha subunit: WQG_6090; succinyl-CoA synthetase beta subunit: WQG_6080.
Step 8: Succinate <=> Fumarate. Quinone + Succinate <=> Hydroquinone + Fumarate (R02164, EC 1.3.5.1). Catalysed by succinate dehydrogenase flavoprotein subunit: WQG_3450; succinate dehydrogenase iron-sulfur subunit: WQG_3440; succinate dehydrogenase subunit C: WQG_3430; succinate dehydrogenase subunit D: WQG_3420.
Step 9: Fumarate <=> (S)-Malate. (S)-Malate <=> Fumarate + H2O (R01082, EC 4.2.1.2). Catalysed by fumarate hydratase, class II: WQG_21620.
Step 10: (S)-Malate <=> Oxaloacetate. (S)-Malate + NAD+ <=> Oxaloacetate + NADH + H+ (R00342, EC 1.1.1.37). Catalysed by malate dehydrogenase: WQG_6720.

## Valine/isoleucine biosynthesis, pyruvate => valine / 2-oxobutanoate => isoleucine (module M00019, complete in this genome)
Step 1: Pyruvate <=> (S)-2-Acetolactate. (S)-2-Acetolactate + CO2 <=> 2 Pyruvate (R00226, EC 2.2.1.6). Catalysed by acetolactate synthase I/II/III large subunit: WQG_12020; acetolactate synthase I/III small subunit: WQG_12030.
Step 2: (S)-2-Acetolactate <=> 3-Hydroxy-3-methyl-2-oxobutanoic acid (R05071, EC 1.1.1.86). Catalysed by ketol-acid reductoisomerase: WQG_21690.
Step 3: 3-Hydroxy-3-methyl-2-oxobutanoic acid => (R)-2,3-Dihydroxy-3-methylbutanoate. (R)-2,3-Dihydroxy-3-methylbutanoate + NADP+ <=> 3-Hydroxy-3-methyl-2-oxobutanoic acid + NADPH + H+ (R04440, EC 1.1.1.86). Catalysed by ketol-acid reductoisomerase: WQG_21690.
  Alternative to steps 2-3: (S)-2-Acetolactate => (R)-2,3-Dihydroxy-3-methylbutanoate. (R)-2,3-Dihydroxy-3-methylbutanoate + NADP+ <=> (S)-2-Acetolactate + NADPH + H+ (R04439, EC 1.1.1.86). Catalysed by ketol-acid reductoisomerase: WQG_21690.
Step 4: (R)-2,3-Dihydroxy-3-methylbutanoate <=> 3-Methyl-2-oxobutanoic acid. (R)-2,3-Dihydroxy-3-methylbutanoate <=> 3-Methyl-2-oxobutanoic acid + H2O (R04441, EC 4.2.1.9). Catalysed by dihydroxy-acid dehydratase: WQG_5330.
Step 5: 3-Methyl-2-oxobutanoic acid <=> L-Valine. L-Valine + 2-Oxoglutarate <=> 3-Methyl-2-oxobutanoic acid + L-Glutamate (R01214, EC 2.6.1.42). Catalysed by branched-chain amino acid aminotransferase: WQG_15410.
Step 6: New starting compound: 2-Oxobutanoate <=> (S)-2-Aceto-2-hydroxybutanoate. Pyruvate + 2-Oxobutanoate <=> (S)-2-Aceto-2-hydroxybutanoate + CO2 (R08648, EC 2.2.1.6). Catalysed by acetolactate synthase I/II/III large subunit: WQG_12020; acetolactate synthase I/III small subunit: WQG_12030.
Step 7: (S)-2-Aceto-2-hydroxybutanoate <=> (R)-3-Hydroxy-3-methyl-2-oxopentanoate (R05069, EC 1.1.1.86). Catalysed by ketol-acid reductoisomerase: WQG_21690.
Step 8: (R)-3-Hydroxy-3-methyl-2-oxopentanoate => (R)-2,3-Dihydroxy-3-methylpentanoate. (R)-2,3-Dihydroxy-3-methylpentanoate + NADP+ <=> (R)-3-Hydroxy-3-methyl-2-oxopentanoate + NADPH + H+ (R05068, EC 1.1.1.86). Catalysed by ketol-acid reductoisomerase: WQG_21690.
Step 9: (R)-2,3-Dihydroxy-3-methylpentanoate <=> (S)-3-Methyl-2-oxopentanoic acid. (R)-2,3-Dihydroxy-3-methylpentanoate <=> (S)-3-Methyl-2-oxopentanoic acid + H2O (R05070, EC 4.2.1.9). Catalysed by dihydroxy-acid dehydratase: WQG_5330.
Step 10: (S)-3-Methyl-2-oxopentanoic acid <=> L-Isoleucine. L-Isoleucine + 2-Oxoglutarate <=> (S)-3-Methyl-2-oxopentanoic acid + L-Glutamate (R02199, EC 2.6.1.42). Catalysed by branched-chain amino acid aminotransferase: WQG_15410.

## De novo purine biosynthesis, PRPP + glutamine => IMP (module M00048, complete in this genome)
Step 1: 5-Phospho-alpha-D-ribose 1-diphosphate + L-Glutamine <=> 5-Phosphoribosylamine. 5-Phosphoribosylamine + Diphosphate + L-Glutamate <=> L-Glutamine + 5-Phospho-alpha-D-ribose 1-diphosphate + H2O (R01072, EC 2.4.2.14). Catalysed by amidophosphoribosyltransferase: WQG_11130.
Step 2: 5-Phosphoribosylamine <=> 5'-Phosphoribosylglycinamide. ATP + 5-Phosphoribosylamine + Glycine <=> ADP + Orthophosphate + 5'-Phosphoribosylglycinamide (R04144, EC 6.3.4.13). Catalysed by phosphoribosylamine---glycine ligase: WQG_11090.
Step 3: 5'-Phosphoribosylglycinamide <=> 5'-Phosphoribosyl-N-formylglycinamide. 10-Formyltetrahydrofolate + 5'-Phosphoribosylglycinamide <=> Tetrahydrofolate + 5'-Phosphoribosyl-N-formylglycinamide (R04325, EC 2.1.2.2). Catalysed by phosphoribosylglycinamide formyltransferase 1: WQG_11110.
Step 4: 5'-Phosphoribosyl-N-formylglycinamide <=> 2-(Formamido)-N1-(5'-phosphoribosyl)acetamidine. ATP + 5'-Phosphoribosyl-N-formylglycinamide + L-Glutamine + H2O <=> ADP + Orthophosphate + 2-(Formamido)-N1-(5'-phosphoribosyl)acetamidine + L-Glutamate (R04463, EC 6.3.5.3). Catalysed by phosphoribosylformylglycinamidine synthase: WQG_3140.
Step 5: 2-(Formamido)-N1-(5'-phosphoribosyl)acetamidine <=> Aminoimidazole ribotide. ATP + 2-(Formamido)-N1-(5'-phosphoribosyl)acetamidine <=> ADP + Orthophosphate + Aminoimidazole ribotide (R04208, EC 6.3.3.1). Catalysed by phosphoribosylformylglycinamidine cyclo-ligase: WQG_11120.
Step 6: Aminoimidazole ribotide <=> 5-Carboxyamino-1-(5-phospho-D-ribosyl)imidazole. ATP + Aminoimidazole ribotide + HCO3- <=> ADP + Orthophosphate + 5-Carboxyamino-1-(5-phospho-D-ribosyl)imidazole (R07404, EC 6.3.4.18). Catalysed by 5-(carboxyamino)imidazole ribonucleotide synthase: WQG_11060.
Step 7: 5-Carboxyamino-1-(5-phospho-D-ribosyl)imidazole <=> 1-(5-Phospho-D-ribosyl)-5-amino-4-imidazolecarboxylate (R07405, EC 5.4.99.18). Catalysed by 5-(carboxyamino)imidazole ribonucleotide mutase: WQG_11070.
Step 8: 1-(5-Phospho-D-ribosyl)-5-amino-4-imidazolecarboxylate <=> 1-(5'-Phosphoribosyl)-5-amino-4-(N-succinocarboxamide)-imidazole. ATP + 1-(5-Phospho-D-ribosyl)-5-amino-4-imidazolecarboxylate + L-Aspartate <=> ADP + Orthophosphate + 1-(5'-Phosphoribosyl)-5-amino-4-(N-succinocarboxamide)-imidazole (R04591, EC 6.3.2.6). Catalysed by phosphoribosylaminoimidazole-succinocarboxamide synthase: WQG_11140.
Step 9: 1-(5'-Phosphoribosyl)-5-amino-4-(N-succinocarboxamide)-imidazole <=> 1-(5'-Phosphoribosyl)-5-amino-4-imidazolecarboxamide. 1-(5'-Phosphoribosyl)-5-amino-4-(N-succinocarboxamide)-imidazole <=> Fumarate + 1-(5'-Phosphoribosyl)-5-amino-4-imidazolecarboxamide (R04559, EC 4.3.2.2). Catalysed by adenylosuccinate lyase: WQG_11740.
Step 10: 1-(5'-Phosphoribosyl)-5-amino-4-imidazolecarboxamide <=> 1-(5'-Phosphoribosyl)-5-formamido-4-imidazolecarboxamide. 10-Formyltetrahydrofolate + 1-(5'-Phosphoribosyl)-5-amino-4-imidazolecarboxamide <=> Tetrahydrofolate + 1-(5'-Phosphoribosyl)-5-formamido-4-imidazolecarboxamide (R04560, EC 2.1.2.3). Catalysed by phosphoribosylaminoimidazolecarboxamide formyltransferase / IMP cyclohydrolase: WQG_11100.
Step 11: 1-(5'-Phosphoribosyl)-5-formamido-4-imidazolecarboxamide <=> IMP. IMP + H2O <=> 1-(5'-Phosphoribosyl)-5-formamido-4-imidazolecarboxamide (R01127, EC 3.5.4.10). Catalysed by phosphoribosylaminoimidazolecarboxamide formyltransferase / IMP cyclohydrolase: WQG_11100.

## Histidine biosynthesis, PRPP => histidine (module M00026, complete in this genome)
Step 1: 5-Phospho-alpha-D-ribose 1-diphosphate <=> 1-(5-Phospho-D-ribosyl)-ATP. 1-(5-Phospho-D-ribosyl)-ATP + Diphosphate <=> ATP + 5-Phospho-alpha-D-ribose 1-diphosphate (R01071, EC 2.4.2.17). Catalysed by ATP phosphoribosyltransferase: WQG_4930.
Step 2: 1-(5-Phospho-D-ribosyl)-ATP <=> Phosphoribosyl-AMP. 1-(5-Phospho-D-ribosyl)-ATP + H2O <=> Phosphoribosyl-AMP + Diphosphate (R04035, EC 3.6.1.31). Catalysed by phosphoribosyl-AMP cyclohydrolase / phosphoribosyl-ATP pyrophosphohydrolase: WQG_5060.
Step 3: Phosphoribosyl-AMP <=> 5-(5-Phospho-D-ribosylaminoformimino)-1-(5-phosphoribosyl)-imidazole-4-carboxamide. Phosphoribosyl-AMP + H2O <=> 5-(5-Phospho-D-ribosylaminoformimino)-1-(5-phosphoribosyl)-imidazole-4-carboxamide (R04037, EC 3.5.4.19). Catalysed by phosphoribosyl-AMP cyclohydrolase / phosphoribosyl-ATP pyrophosphohydrolase: WQG_5060.
Step 4: 5-(5-Phospho-D-ribosylaminoformimino)-1-(5-phosphoribosyl)-imidazole-4-carboxamide <=> N-(5'-Phospho-D-1'-ribulosylformimino)-5-amino-1-(5''-phospho-D-ribosyl)-4-imidazolecarboxamide (R04640, EC 5.3.1.16). Catalysed by phosphoribosylformimino-5-aminoimidazole carboxamide ribotide isomerase: WQG_5040.
Step 5: N-(5'-Phospho-D-1'-ribulosylformimino)-5-amino-1-(5''-phospho-D-ribosyl)-4-imidazolecarboxamide <=> D-erythro-1-(Imidazol-4-yl)glycerol 3-phosphate. N-(5'-Phospho-D-1'-ribulosylformimino)-5-amino-1-(5''-phospho-D-ribosyl)-4-imidazolecarboxamide + L-Glutamine <=> D-erythro-1-(Imidazol-4-yl)glycerol 3-phosphate + 1-(5'-Phosphoribosyl)-5-amino-4-imidazolecarboxamide + L-Glutamate (R04558, EC 4.3.2.10). Catalysed by imidazole glycerol-phosphate synthase subunit HisF: WQG_5050; imidazole glycerol-phosphate synthase subunit HisH: WQG_5010.
Step 6: D-erythro-1-(Imidazol-4-yl)glycerol 3-phosphate <=> 3-(Imidazol-4-yl)-2-oxopropyl phosphate. D-erythro-1-(Imidazol-4-yl)glycerol 3-phosphate <=> 3-(Imidazol-4-yl)-2-oxopropyl phosphate + H2O (R03457, EC 4.2.1.19). Catalysed by imidazoleglycerol-phosphate dehydratase / histidinol-phosphatase: WQG_4990.
Step 7: 3-(Imidazol-4-yl)-2-oxopropyl phosphate <=> L-Histidinol phosphate. L-Histidinol phosphate + 2-Oxoglutarate <=> 3-(Imidazol-4-yl)-2-oxopropyl phosphate + L-Glutamate (R03243, EC 2.6.1.9). Catalysed by histidinol-phosphate aminotransferase: WQG_11150, WQG_4970.
Step 8: L-Histidinol phosphate <=> L-Histidinol. L-Histidinol phosphate + H2O <=> L-Histidinol + Orthophosphate (R03013, EC 3.1.3.15). Catalysed by imidazoleglycerol-phosphate dehydratase / histidinol-phosphatase: WQG_4990.
Step 9: L-Histidinol <=> L-Histidinal. L-Histidinol + NAD+ <=> L-Histidinal + NADH + H+ (R03012, EC 1.1.1.23). Catalysed by histidinol dehydrogenase: WQG_4940.
Step 10: L-Histidinal <=> L-Histidine. L-Histidinal + H2O + NAD+ <=> L-Histidine + NADH + H+ (R01163, EC 1.1.1.23). Catalysed by histidinol dehydrogenase: WQG_4940.

## KDO2-lipid A biosynthesis, Raetz pathway, LpxL-LpxM type (module M00060, complete in this genome)
Step 1: UDP-N-acetyl-alpha-D-glucosamine <=> UDP-3-O-(3-hydroxytetradecanoyl)-N-acetylglucosamine. (3R)-3-Hydroxytetradecanoyl-[acyl-carrier protein] + UDP-N-acetyl-alpha-D-glucosamine <=> Acyl-carrier protein + UDP-3-O-(3-hydroxytetradecanoyl)-N-acetylglucosamine (R04567, EC 2.3.1.129). Catalysed by UDP-N-acetylglucosamine acyltransferase: WQG_14540.
Step 2: UDP-3-O-(3-hydroxytetradecanoyl)-N-acetylglucosamine <=> UDP-3-O-(3-hydroxytetradecanoyl)-D-glucosamine. UDP-3-O-(3-hydroxytetradecanoyl)-N-acetylglucosamine + H2O <=> UDP-3-O-(3-hydroxytetradecanoyl)-D-glucosamine + Acetate (R04587, EC 3.5.1.108). Catalysed by UDP-3-O-[3-hydroxymyristoyl] N-acetylglucosamine deacetylase: WQG_5610.
Step 3: UDP-3-O-(3-hydroxytetradecanoyl)-D-glucosamine <=> UDP-2,3-bis(3-hydroxytetradecanoyl)glucosamine. UDP-3-O-(3-hydroxytetradecanoyl)-D-glucosamine + (3R)-3-Hydroxytetradecanoyl-[acyl-carrier protein] <=> UDP-2,3-bis(3-hydroxytetradecanoyl)glucosamine + Acyl-carrier protein (R04550, EC 2.3.1.191). Catalysed by UDP-3-O-[3-hydroxymyristoyl] glucosamine N-acyltransferase: WQG_14560.
Step 4: UDP-2,3-bis(3-hydroxytetradecanoyl)glucosamine <=> Lipid X. UDP-2,3-bis(3-hydroxytetradecanoyl)glucosamine + H2O <=> UMP + Lipid X (R04549, EC 3.6.1.54). Catalysed by UDP-2,3-diacylglucosamine hydrolase: WQG_1840.
Step 5: UDP-2,3-bis(3-hydroxytetradecanoyl)glucosamine + Lipid X <=> Lipid A disaccharide. UDP-2,3-bis(3-hydroxytetradecanoyl)glucosamine + Lipid X <=> UDP + Lipid A disaccharide (R04606, EC 2.4.1.182). Catalysed by lipid-A-disaccharide synthase: WQG_19420.
Step 6: Lipid A disaccharide <=> 2,3,2'3'-Tetrakis(3-hydroxytetradecanoyl)-D-glucosaminyl-1,6-beta-D-glucosamine 1,4'-bisphosphate. ATP + Lipid A disaccharide <=> ADP + 2,3,2'3'-Tetrakis(3-hydroxytetradecanoyl)-D-glucosaminyl-1,6-beta-D-glucosamine 1,4'-bisphosphate (R04657, EC 2.7.1.130). Catalysed by tetraacyldisaccharide 4'-kinase: WQG_18260.
Step 7: 2,3,2'3'-Tetrakis(3-hydroxytetradecanoyl)-D-glucosaminyl-1,6-beta-D-glucosamine 1,4'-bisphosphate <=> 3-Deoxy-D-manno-octulosonyl-lipid IV(A). 2,3,2'3'-Tetrakis(3-hydroxytetradecanoyl)-D-glucosaminyl-1,6-beta-D-glucosamine 1,4'-bisphosphate + CMP-3-deoxy-D-manno-octulosonate <=> 3-Deoxy-D-manno-octulosonyl-lipid IV(A) + CMP (R04658, EC 2.4.99.12). Catalysed by 3-deoxy-D-manno-octulosonic-acid transferase: WQG_16000.
Step 8: 3-Deoxy-D-manno-octulosonyl-lipid IV(A) <=> KDO2-lipid IVA. 3-Deoxy-D-manno-octulosonyl-lipid IV(A) + CMP-3-deoxy-D-manno-octulosonate <=> KDO2-lipid IVA + CMP (R05074, EC 2.4.99.13). Catalysed by 3-deoxy-D-manno-octulosonic-acid transferase: WQG_16000.
